One subsystem of Lactobacillus plantarum strain S2T10D (Tjmoutinho/Lactobacillus), a genome-scale metabolic model of Lactiplantibacillus plantarum: 105 reactions and 106 genes.
The model file names no subsystems; reactions are grouped by the subsystem or pathway that their identifiers have in BiGG, VMH, KEGG or MetaCyc, so a group may be only a fragment of its pathway.

reaction | equation | compartment | EC | gene rule | PMID
hydrogenase (ubiquinone-8: 2 protons) | 2 H+ [cytosol] + H2 [cytosol] + Ubiquinone-8 [cytosol] => 2 H+ [extracellular] + Ubiquinol-8 [cytosol] | several | 1.18.99.1 | 1590_._478_._peg_._1198 | -
L-methionine R-oxide transport via ABC system | H2O [cytosol] + ATP [cytosol] + L-methionine R-oxide [extracellular] => ADP [cytosol] + Phosphate [cytosol] + H+ [cytosol] + L-methionine R-oxide [cytosol] | several | - | (1590_._478_._peg_._1584 or 1590_._478_._peg_._2595 or 1590_._478_._peg_._330) and (1590_._478_._peg_._1585 or 1590_._478_._peg_._2594 or 1590_._478_._peg_._328) | -
Lead (Pb+2) ABC transporter | H2O [cytosol] + ATP [cytosol] + Pb [cytosol] => ADP [cytosol] + Phosphate [cytosol] + H+ [cytosol] + Pb [extracellular] | several | - | 1590_._478_._peg_._1381 or 1590_._478_._peg_._2191 or 1590_._478_._peg_._2220 | -
glycine transport in/out via proton symport | Glycine [extracellular] + H+ [extracellular] <=> Glycine [cytosol] + H+ [cytosol] | several | 2.A.3.1.- | 1590_._478_._peg_._1036 or 1590_._478_._peg_._1647 or 1590_._478_._peg_._2199 | -
oligopeptide-transporting ATPase | H2O [cytosol] + ATP [cytosol] + L-alanylglycine [extracellular] => ADP [cytosol] + Phosphate [cytosol] + H+ [cytosol] + L-alanylglycine [cytosol] | several | 3.6.3.23, 3.A.1.5.- | 1590_._478_._peg_._720 or 1590_._478_._peg_._718 or 1590_._478_._peg_._719 or (1590_._478_._peg_._1263 or 1590_._478_._peg_._1264 or 1590_._478_._peg_._1847 or 1590_._478_._peg_._2386 or 1590_._478_._peg_._2980 or 1590_._478_._peg_._377 or 1590_._478_._peg_._716) | -
Dipeptide transport via ABC system (ala-thr) | H2O [cytosol] + ATP [cytosol] + ala-L-Thr-L [extracellular] => ADP [cytosol] + Phosphate [cytosol] + H+ [cytosol] + ala-L-Thr-L [cytosol] | several | 3.A.1.5.- | 1590_._478_._peg_._720 or 1590_._478_._peg_._718 or 1590_._478_._peg_._719 or (1590_._478_._peg_._1263 or 1590_._478_._peg_._1264 or 1590_._478_._peg_._1847 or 1590_._478_._peg_._2386 or 1590_._478_._peg_._2980 or 1590_._478_._peg_._377 or 1590_._478_._peg_._716) | -
Dipeptide transport via ABC system (ala-glu) | H2O [cytosol] + ATP [cytosol] + ala-L-glu-L [extracellular] => ADP [cytosol] + Phosphate [cytosol] + H+ [cytosol] + ala-L-glu-L [cytosol] | several | 3.A.1.5.- | 1590_._478_._peg_._720 or 1590_._478_._peg_._718 or 1590_._478_._peg_._719 or (1590_._478_._peg_._1263 or 1590_._478_._peg_._1264 or 1590_._478_._peg_._1847 or 1590_._478_._peg_._2386 or 1590_._478_._peg_._2980 or 1590_._478_._peg_._377 or 1590_._478_._peg_._716) | -
salicin transport via PEP:Pyr PTS | Phosphoenolpyruvate [cytosol] + Salicin [extracellular] <=> Pyruvate [cytosol] + Salicin-6P [cytosol] | several | - | (1590_._478_._peg_._3072 or 1590_._478_._peg_._3279) and (1590_._478_._peg_._3072 or 1590_._478_._peg_._3279) and (1590_._478_._peg_._3072 or 1590_._478_._peg_._3279) and 1590_._478_._peg_._1317 | -
D-glucosamine transport via PEP:Pyr PTS | Phosphoenolpyruvate [cytosol] + GLUM [extracellular] <=> Pyruvate [cytosol] + D-Glucosamine phosphate [cytosol] | several | - | 1590_._478_._peg_._1317 | -
D-fructose transport via PEP:Pyr PTS | Phosphoenolpyruvate [cytosol] + D-Fructose [extracellular] <=> Pyruvate [cytosol] + D-fructose-1-phosphate [cytosol] | several | - | 1590_._478_._peg_._1317 and 1590_._478_._peg_._2724 and 1590_._478_._peg_._2724 and 1590_._478_._peg_._2724 | -
mannitol transport via PEP:Pyr PTS | Phosphoenolpyruvate [cytosol] + D-Mannitol [extracellular] <=> Pyruvate [cytosol] + D-mannitol-1-phosphate [cytosol] | several | - | 1590_._478_._peg_._1290 and 1590_._478_._peg_._1290 and 1590_._478_._peg_._1292 and 1590_._478_._peg_._1317 | -
maltose transport via PEP:Pyr PTS | Phosphoenolpyruvate [cytosol] + Maltose [extracellular] <=> Pyruvate [cytosol] + maltose-6-phosphate [cytosol] | several | - | 1590_._478_._peg_._1317 | -
sucrose transport via PEP:Pyr PTS | Phosphoenolpyruvate [cytosol] + Sucrose [extracellular] <=> Pyruvate [cytosol] + 6-Phosphosucrose [cytosol] | several | - | (1590_._478_._peg_._1250 or 1590_._478_._peg_._3166) and (1590_._478_._peg_._1250 or 1590_._478_._peg_._3166) and 1590_._478_._peg_._1317 | -
Galactitol transport via PEP:Pyr PTS | Phosphoenolpyruvate [cytosol] + Dulcose [extracellular] <=> Pyruvate [cytosol] + Galactitol 1-phosphate [cytosol] | several | - | 1590_._478_._peg_._1317 | -
N-Acetyl-D-glucosamine transport via PEP:Pyr PTS | Phosphoenolpyruvate [cytosol] + N-Acetyl-D-glucosamine [extracellular] <=> Pyruvate [cytosol] + N-Acetyl-D-glucosamine 6-phosphate [cytosol] | several | - | (1590_._478_._peg_._1778 or 1590_._478_._peg_._3258) and (1590_._478_._peg_._1778 or 1590_._478_._peg_._3258) and 1590_._478_._peg_._1317 | -
arbutin transport via PEP:Pyr PTS | Phosphoenolpyruvate [cytosol] + Ursin [extracellular] <=> Pyruvate [cytosol] + Arbutin-6P [cytosol] | several | - | (1590_._478_._peg_._3072 or 1590_._478_._peg_._3279) and (1590_._478_._peg_._3072 or 1590_._478_._peg_._3279) and (1590_._478_._peg_._3072 or 1590_._478_._peg_._3279) and 1590_._478_._peg_._1317 | -
D-sorbitol transport via PEP:Pyr PTS | Phosphoenolpyruvate [cytosol] + Sorbitol [extracellular] <=> Pyruvate [cytosol] + Sorbitol 6-phosphate [cytosol] | several | - | 1590_._478_._peg_._1317 and 1590_._478_._peg_._2336 and 1590_._478_._peg_._2338 | -
D-mannose transport via PEP:Pyr PTS | Phosphoenolpyruvate [cytosol] + D-Mannose [extracellular] <=> Pyruvate [cytosol] + D-mannose-6-phosphate [cytosol] | several | - | 1590_._478_._peg_._536 or ((1590_._478_._peg_._534 or 1590_._478_._peg_._539 or 1590_._478_._peg_._540) and (1590_._478_._peg_._534 or 1590_._478_._peg_._539 or 1590_._478_._peg_._540) and 1590_._478_._peg_._1317 and 1590_._478_._peg_._535) | -
D-glucose transport via PEP:Pyr PTS | D-Glucose [extracellular] + Phosphoenolpyruvate [cytosol] <=> Pyruvate [cytosol] + D-glucose-6-phosphate [cytosol] | several | - | 1590_._478_._peg_._1317 | -
trehalose transport via PEP:Pyr PTS | Phosphoenolpyruvate [cytosol] + TRHL [extracellular] <=> Pyruvate [cytosol] + Trehalose 6-phosphate [cytosol] | several | - | (1590_._478_._peg_._259 or 1590_._478_._peg_._260 or 1590_._478_._peg_._3185) and (1590_._478_._peg_._259 or 1590_._478_._peg_._260 or 1590_._478_._peg_._3185) and 1590_._478_._peg_._1317 | -
cellobiose transport via PEP:Pyr PTS | Phosphoenolpyruvate [cytosol] + CELB [extracellular] <=> Pyruvate [cytosol] + cellobiose 6-phoshate [cytosol] | several | - | ((1590_._478_._peg_._1222 or 1590_._478_._peg_._1343 or 1590_._478_._peg_._181 or 1590_._478_._peg_._184 or 1590_._478_._peg_._2143 or 1590_._478_._peg_._243 or 1590_._478_._peg_._278 or 1590_._478_._peg_._2889) and 1590_._478_._peg_._2056) or (1590_._478_._peg_._1342 or 1590_._478_._peg_._2057) | -
Cadmium-translocating P-type ATPase | H2O [cytosol] + ATP [cytosol] + Cd2+ [cytosol] => ADP [cytosol] + Phosphate [cytosol] + H+ [cytosol] + Cd2+ [extracellular] | several | 3.6.3.3, 3.6.3.46, 3.A.3.-.- | 1590_._478_._peg_._1381 or 1590_._478_._peg_._2191 or 1590_._478_._peg_._2220 | -
ATP phosphohydrolase (glycerol-3-phosphate-importing) | H2O [cytosol] + ATP [cytosol] + Glycerol-3-phosphate [extracellular] => ADP [cytosol] + Phosphate [cytosol] + H+ [cytosol] + Glycerol-3-phosphate [cytosol] | several | 3.6.3.20, 7.6.2.j | 1590_._478_._peg_._810 or 1590_._478_._peg_._809 | -
H2Ot5 | H2O [cytosol] => H2O [extracellular] | several | - | - | -
Na+/glutamate symport | L-Glutamate [extracellular] + Na+ [extracellular] <=> L-Glutamate [cytosol] + Na+ [cytosol] | several | - | 1590_._478_._peg_._408 | -
oligopeptide-transporting ATPase | H2O [cytosol] + ATP [cytosol] + Cys-Gly [extracellular] => ADP [cytosol] + Phosphate [cytosol] + H+ [cytosol] + Cys-Gly [cytosol] | several | 3.6.3.23, 3.A.1.5.- | 1590_._478_._peg_._720 or 1590_._478_._peg_._718 or 1590_._478_._peg_._719 or (1590_._478_._peg_._1263 or 1590_._478_._peg_._1264 or 1590_._478_._peg_._1847 or 1590_._478_._peg_._2386 or 1590_._478_._peg_._2980 or 1590_._478_._peg_._377 or 1590_._478_._peg_._716) | -
D-gluconate transport via proton symport, reversible | H+ [extracellular] + GLCN [extracellular] <=> H+ [cytosol] + GLCN [cytosol] | several | - | 1590_._478_._peg_._703 | -
Ammonia transport via diffusion | NH3 [extracellular] <=> NH3 [cytosol] | several | - | 1590_._478_._peg_._118 | -
iron (II) transport via ABC system | H2O [cytosol] + ATP [cytosol] + Fe2+ [extracellular] => ADP [cytosol] + Phosphate [cytosol] + H+ [cytosol] + Fe2+ [cytosol] | several | - | 1590_._478_._peg_._915 or 1590_._478_._peg_._916 | -
oligopeptide-transporting ATPase | H2O [cytosol] + ATP [cytosol] + Gly-Met [extracellular] => ADP [cytosol] + Phosphate [cytosol] + H+ [cytosol] + Gly-Met [cytosol] | several | 3.6.3.23, 3.A.1.5.- | 1590_._478_._peg_._720 or 1590_._478_._peg_._718 or 1590_._478_._peg_._719 or (1590_._478_._peg_._1263 or 1590_._478_._peg_._1264 or 1590_._478_._peg_._1847 or 1590_._478_._peg_._2386 or 1590_._478_._peg_._2980 or 1590_._478_._peg_._377 or 1590_._478_._peg_._716) | -
phosphate-transporting ATPase | H2O [cytosol] + ATP [cytosol] + Phosphate [extracellular] <=> ADP [cytosol] + 2 Phosphate [cytosol] + H+ [cytosol] | several | 3.6.3.27, 3.A.1.7.-, 7.3.2.1 | (1590_._478_._peg_._2928 or 1590_._478_._peg_._2939) and (1590_._478_._peg_._2942 or 1590_._478_._peg_._2943) and 1590_._478_._peg_._2940 and 1590_._478_._peg_._2941 | -
nonpolar-amino-acid-transporting ATPase | H2O [cytosol] + ATP [cytosol] + L-Methionine [extracellular] => ADP [cytosol] + Phosphate [cytosol] + L-Methionine [cytosol] + H+ [cytosol] | several | 3.6.3.22 | (1590_._478_._peg_._1584 or 1590_._478_._peg_._2595 or 1590_._478_._peg_._330) and (1590_._478_._peg_._1585 or 1590_._478_._peg_._2594 or 1590_._478_._peg_._328) | -
cytochrome oxidase bo3 (ubiquinol-8: 2.5 protons) | 0.5 O2 [cytosol] + 2.5 H+ [cytosol] + Ubiquinol-8 [cytosol] => H2O [cytosol] + 2.5 H+ [extracellular] + Ubiquinone-8 [cytosol] | several | - | 1590_._478_._peg_._1198 and 1590_._478_._peg_._1199 | -
Choline ABC transport | H2O [cytosol] + ATP [cytosol] + Choline sulfate [extracellular] => ADP [cytosol] + Phosphate [cytosol] + H+ [cytosol] + Choline sulfate [cytosol] | several | - | 1590_._478_._peg_._637 | -
zinc transport via ABC system | H2O [cytosol] + ATP [cytosol] + Zn2+ [extracellular] => ADP [cytosol] + Phosphate [cytosol] + Zn2+ [cytosol] + H+ [cytosol] | several | 3.A.1.15.-, 7.2.2.s | 1590_._478_._peg_._209 | -
choline transport via ABC system | H2O [cytosol] + ATP [cytosol] + Choline [extracellular] => ADP [cytosol] + Phosphate [cytosol] + H+ [cytosol] + Choline [cytosol] | several | - | 1590_._478_._peg_._637 | -
oligopeptide-transporting ATPase | H2O [cytosol] + ATP [cytosol] + ala-L-asp-L [extracellular] => ADP [cytosol] + Phosphate [cytosol] + H+ [cytosol] + ala-L-asp-L [cytosol] | several | 3.6.3.23, 3.A.1.5.- | 1590_._478_._peg_._720 or 1590_._478_._peg_._718 or 1590_._478_._peg_._719 or (1590_._478_._peg_._1263 or 1590_._478_._peg_._1264 or 1590_._478_._peg_._1847 or 1590_._478_._peg_._2386 or 1590_._478_._peg_._2980 or 1590_._478_._peg_._377 or 1590_._478_._peg_._716) | -
Gly-Phe ABC transporters | H2O [cytosol] + ATP [cytosol] + Gly-Phe [extracellular] => ADP [cytosol] + Phosphate [cytosol] + H+ [cytosol] + Gly-Phe [cytosol] | several | 3.A.1.5.- | 1590_._478_._peg_._720 or 1590_._478_._peg_._718 or 1590_._478_._peg_._719 or (1590_._478_._peg_._1263 or 1590_._478_._peg_._1264 or 1590_._478_._peg_._1847 or 1590_._478_._peg_._2386 or 1590_._478_._peg_._2980 or 1590_._478_._peg_._377 or 1590_._478_._peg_._716) | -
D-serine transport via proton symport | H+ [extracellular] + D-Serine [extracellular] <=> H+ [cytosol] + D-Serine [cytosol] | several | 2.A.3.1.- | 1590_._478_._peg_._1036 or 1590_._478_._peg_._1647 or 1590_._478_._peg_._2199 | -
SERt2 | L-Serine [extracellular] + H+ [extracellular] <=> L-Serine [cytosol] + H+ [cytosol] | several | 2.A.42.-.- | (1590_._478_._peg_._1036 or 1590_._478_._peg_._1647 or 1590_._478_._peg_._2199) or 1590_._478_._peg_._227 | -
D-xylose transport in via proton symport | H+ [extracellular] + Xylose [extracellular] <=> H+ [cytosol] + Xylose [cytosol] | several | - | 1590_._478_._peg_._319 or 1590_._478_._peg_._454 | -
D-methionine transport via ABC system | H2O [cytosol] + ATP [cytosol] + D-Methionine [extracellular] => ADP [cytosol] + Phosphate [cytosol] + H+ [cytosol] + D-Methionine [cytosol] | several | 7.4.2.j | (1590_._478_._peg_._1584 or 1590_._478_._peg_._2595 or 1590_._478_._peg_._330) and (1590_._478_._peg_._1585 or 1590_._478_._peg_._2594 or 1590_._478_._peg_._328) | -
Butyro-betaine ABC transport | H2O [cytosol] + ATP [cytosol] + Butyro-betaine [extracellular] => ADP [cytosol] + Phosphate [cytosol] + H+ [cytosol] + Butyro-betaine [cytosol] | several | - | 1590_._478_._peg_._134 and 1590_._478_._peg_._134 and 1590_._478_._peg_._135 | -
Gly-Cys ABC transporters | H2O [cytosol] + ATP [cytosol] + Gly-Cys [extracellular] => ADP [cytosol] + Phosphate [cytosol] + H+ [cytosol] + Gly-Cys [cytosol] | several | 3.A.1.5.- | 1590_._478_._peg_._720 or 1590_._478_._peg_._718 or 1590_._478_._peg_._719 or (1590_._478_._peg_._1263 or 1590_._478_._peg_._1264 or 1590_._478_._peg_._1847 or 1590_._478_._peg_._2386 or 1590_._478_._peg_._2980 or 1590_._478_._peg_._377 or 1590_._478_._peg_._716) | -
Xanthine ion-coupled transport | H+ [extracellular] + XAN [extracellular] <=> H+ [cytosol] + XAN [cytosol] | several | 2.A.40.-.- | 1590_._478_._peg_._1992 | -
oligopeptide-transporting ATPase | H2O [cytosol] + ATP [cytosol] + Gly-Gln [extracellular] => ADP [cytosol] + Phosphate [cytosol] + H+ [cytosol] + Gly-Gln [cytosol] | several | 3.6.3.23, 3.A.1.5.- | 1590_._478_._peg_._720 or 1590_._478_._peg_._718 or 1590_._478_._peg_._719 or (1590_._478_._peg_._1263 or 1590_._478_._peg_._1264 or 1590_._478_._peg_._1847 or 1590_._478_._peg_._2386 or 1590_._478_._peg_._2980 or 1590_._478_._peg_._377 or 1590_._478_._peg_._716) | -
allantoin transport in via proton symport | H+ [extracellular] + Allantoin [extracellular] <=> H+ [cytosol] + Allantoin [cytosol] | several | - | 1590_._478_._peg_._2228 | -
riboflavin transport in via proton symport | H+ [extracellular] + Riboflavin [extracellular] <=> H+ [cytosol] + Riboflavin [cytosol] | several | - | 1590_._478_._peg_._1714 | -
D-alanine transport via proton symport | H+ [extracellular] + D-Alanine [extracellular] <=> H+ [cytosol] + D-Alanine [cytosol] | several | 2.A.3.1.- | (1590_._478_._peg_._1036 or 1590_._478_._peg_._1647 or 1590_._478_._peg_._2199) or (1590_._478_._peg_._1036 or 1590_._478_._peg_._1647 or 1590_._478_._peg_._2199) | -
cytosine transport in via proton symport | H+ [extracellular] + Cytosine [extracellular] <=> H+ [cytosol] + Cytosine [cytosol] | several | - | 1590_._478_._peg_._2228 | -
Na+/malate symporter | L-Malate [extracellular] + Na+ [extracellular] <=> L-Malate [cytosol] + Na+ [cytosol] | several | - | 1590_._478_._peg_._1178 or 1590_._478_._peg_._1816 | -
a-ketoglutarate/malate translocator, extracellular | 2-Oxoglutarate [cytosol] + L-Malate [extracellular] <=> 2-Oxoglutarate [extracellular] + L-Malate [cytosol] | several | - | 1590_._478_._peg_._1167 | -
Transport of a-ketoglutarate, extracellular | 2-Oxoglutarate [extracellular] + H+ [extracellular] <=> 2-Oxoglutarate [cytosol] + H+ [cytosol] | several | 2.A.1.6.- | 1590_._478_._peg_._1178 or 1590_._478_._peg_._1816 | -
Maltose permease MAL31 | H+ [extracellular] + L-Malate [extracellular] <=> H+ [cytosol] + L-Malate [cytosol] | several | 2.A.56.-.- | 1590_._478_._peg_._1178 or 1590_._478_._peg_._1816 | -
Thiamine transporter | H+ [extracellular] + Thiamin [extracellular] <=> H+ [cytosol] + Thiamin [cytosol] | several | - | 1590_._478_._peg_._2228 | -
L-lactate reversible transport via proton symport | H+ [extracellular] + L-Lactate [extracellular] <=> H+ [cytosol] + L-Lactate [cytosol] | several | - | 1590_._478_._peg_._1650 | -
L-lysine reversible transport via proton symport | L-Lysine [extracellular] + H+ [extracellular] <=> L-Lysine [cytosol] + H+ [cytosol] | several | - | 1590_._478_._peg_._1101 | -
Glycine betaine transport via ABC system | H2O [cytosol] + ATP [cytosol] + BET [extracellular] => ADP [cytosol] + Phosphate [cytosol] + H+ [cytosol] + BET [cytosol] | several | 3.A.1.12.- | (1590_._478_._peg_._134 and 1590_._478_._peg_._134 and 1590_._478_._peg_._135) or 1590_._478_._peg_._135 | -
Gly-Try ABC transporters | H2O [cytosol] + ATP [cytosol] + Gly-Tyr [extracellular] => ADP [cytosol] + Phosphate [cytosol] + H+ [cytosol] + Gly-Tyr [cytosol] | several | 3.A.1.5.- | 1590_._478_._peg_._720 or 1590_._478_._peg_._718 or 1590_._478_._peg_._719 or (1590_._478_._peg_._1263 or 1590_._478_._peg_._1264 or 1590_._478_._peg_._1847 or 1590_._478_._peg_._2386 or 1590_._478_._peg_._2980 or 1590_._478_._peg_._377 or 1590_._478_._peg_._716) | -
ATP phosphohydrolase (ferric-ion-transporting) | H2O [cytosol] + ATP [cytosol] + fe3 [extracellular] => ADP [cytosol] + Phosphate [cytosol] + H+ [cytosol] + fe3 [cytosol] | several | 3.6.3.30, 7.2.2.e | - | -
Proton sodium antiport | H+ [cytosol] + Na+ [extracellular] <=> H+ [extracellular] + Na+ [cytosol] | several | - | (1590_._478_._peg_._156 or 1590_._478_._peg_._415) or (1590_._478_._peg_._1749 or 1590_._478_._peg_._1964 or 1590_._478_._peg_._3008 or 1590_._478_._peg_._3276) or (1590_._478_._peg_._1749 or 1590_._478_._peg_._1964 or 1590_._478_._peg_._3008 or 1590_._478_._peg_._3276) | -
manganese transport in via proton symport | Mn2+ [extracellular] + H+ [extracellular] => Mn2+ [cytosol] + H+ [cytosol] | several | 2.A.55.-.- | 1590_._478_._peg_._1525 or 1590_._478_._peg_._1798 or 1590_._478_._peg_._2557 or 1590_._478_._peg_._266 | -
cobalt transport in/out via permease (no H+) | Co2+ [cytosol] <=> Co2+ [extracellular] | several | - | 1590_._478_._peg_._771 | -
arsenobetaine transport in via ABC system | H2O [cytosol] + ATP [cytosol] + ARSENOBETAINE [extracellular] => ADP [cytosol] + Phosphate [cytosol] + H+ [cytosol] + ARSENOBETAINE [cytosol] | several | - | 1590_._478_._peg_._134 and 1590_._478_._peg_._134 and 1590_._478_._peg_._135 | -
L-methionine S-oxide transport via ABC system | H2O [cytosol] + ATP [cytosol] + L-Methionine S-oxide [extracellular] => ADP [cytosol] + Phosphate [cytosol] + H+ [cytosol] + L-Methionine S-oxide [cytosol] | several | - | (1590_._478_._peg_._1584 or 1590_._478_._peg_._2595 or 1590_._478_._peg_._330) and (1590_._478_._peg_._1585 or 1590_._478_._peg_._2594 or 1590_._478_._peg_._328) | -
Mercury (Hg+2) ABC transporter | H2O [cytosol] + ATP [cytosol] + Hg2+ [cytosol] => ADP [cytosol] + Phosphate [cytosol] + H+ [cytosol] + Hg2+ [extracellular] | several | - | 1590_._478_._peg_._1381 or 1590_._478_._peg_._2191 or 1590_._478_._peg_._2220 | -
oligopeptide-transporting ATPase | H2O [cytosol] + ATP [cytosol] + Ala-Leu [extracellular] => ADP [cytosol] + Phosphate [cytosol] + H+ [cytosol] + Ala-Leu [cytosol] | several | 3.6.3.23, 3.A.1.5.- | 1590_._478_._peg_._720 or 1590_._478_._peg_._718 or 1590_._478_._peg_._719 or (1590_._478_._peg_._1263 or 1590_._478_._peg_._1264 or 1590_._478_._peg_._1847 or 1590_._478_._peg_._2386 or 1590_._478_._peg_._2980 or 1590_._478_._peg_._377 or 1590_._478_._peg_._716) | -
oligopeptide-transporting ATPase | H2O [cytosol] + ATP [cytosol] + gly-asp-L [extracellular] => ADP [cytosol] + Phosphate [cytosol] + H+ [cytosol] + gly-asp-L [cytosol] | several | 3.6.3.23 | 1590_._478_._peg_._720 or 1590_._478_._peg_._718 or 1590_._478_._peg_._719 or (1590_._478_._peg_._1263 or 1590_._478_._peg_._1264 or 1590_._478_._peg_._1847 or 1590_._478_._peg_._2386 or 1590_._478_._peg_._2980 or 1590_._478_._peg_._377 or 1590_._478_._peg_._716) | -
cytochrome oxidase bd (menaquinol-8: 2 protons) | 0.5 O2 [cytosol] + 2 H+ [cytosol] + Menaquinol 8 [cytosol] => H2O [cytosol] + 2 H+ [extracellular] + Menaquinone 8 [cytosol] | several | - | 1590_._478_._peg_._1198 or 1590_._478_._peg_._1199 | -
monosaccharide-transporting ATPase | H2O [cytosol] + ATP [cytosol] + D-Ribose [extracellular] => ADP [cytosol] + Phosphate [cytosol] + H+ [cytosol] + D-Ribose [cytosol] | several | 3.6.3.17 | 1590_._478_._peg_._2342 | -
Hypoxanthine ion-coupled transport | H+ [extracellular] + HYXN [extracellular] <=> H+ [cytosol] + HYXN [cytosol] | several | - | 1590_._478_._peg_._1994 or 1590_._478_._peg_._3039 | -
Crotono-betaine ABC transport | H2O [cytosol] + ATP [cytosol] + crotonobetaine [extracellular] => ADP [cytosol] + Phosphate [cytosol] + H+ [cytosol] + crotonobetaine [cytosol] | several | - | 1590_._478_._peg_._134 and 1590_._478_._peg_._134 and 1590_._478_._peg_._135 | -
Dipeptide transport via ABC system (gly-pro-L) | H2O [cytosol] + ATP [cytosol] + gly-pro-L [extracellular] => ADP [cytosol] + Phosphate [cytosol] + H+ [cytosol] + gly-pro-L [cytosol] | several | 3.A.1.5.- | 1590_._478_._peg_._720 or 1590_._478_._peg_._718 or 1590_._478_._peg_._719 or (1590_._478_._peg_._1263 or 1590_._478_._peg_._1264 or 1590_._478_._peg_._1847 or 1590_._478_._peg_._2386 or 1590_._478_._peg_._2980 or 1590_._478_._peg_._377 or 1590_._478_._peg_._716) | -
Gly-Leu ABC transporters | H2O [cytosol] + ATP [cytosol] + Gly-Leu [extracellular] => ADP [cytosol] + Phosphate [cytosol] + H+ [cytosol] + Gly-Leu [cytosol] | several | 3.A.1.5.- | 1590_._478_._peg_._720 or 1590_._478_._peg_._718 or 1590_._478_._peg_._719 or (1590_._478_._peg_._1263 or 1590_._478_._peg_._1264 or 1590_._478_._peg_._1847 or 1590_._478_._peg_._2386 or 1590_._478_._peg_._2980 or 1590_._478_._peg_._377 or 1590_._478_._peg_._716) | -
Biotin ABC transporter | H2O [cytosol] + ATP [cytosol] + BIOT [extracellular] => ADP [cytosol] + Phosphate [cytosol] + H+ [cytosol] + BIOT [cytosol] | several | - | 1590_._478_._peg_._324 | -
ABC-type manganese permease complex | H2O [cytosol] + ATP [cytosol] + Mn2+ [extracellular] => ADP [cytosol] + Phosphate [cytosol] + Mn2+ [cytosol] + H+ [cytosol] | several | 3.6.3.35, 3.A.1.15.-, 7.2.2.c | 1590_._478_._peg_._1173 and 1590_._478_._peg_._1174 and 1590_._478_._peg_._1175 | -
O2 transport via diffusion | O2 [extracellular] <=> O2 [cytosol] | several | - | - | -
Dipeptide transport via ABC system (gly-glu) | H2O [cytosol] + ATP [cytosol] + gly-glu-L [extracellular] => ADP [cytosol] + Phosphate [cytosol] + H+ [cytosol] + gly-glu-L [cytosol] | several | - | 1590_._478_._peg_._720 or 1590_._478_._peg_._718 or 1590_._478_._peg_._719 or (1590_._478_._peg_._1263 or 1590_._478_._peg_._1264 or 1590_._478_._peg_._1847 or 1590_._478_._peg_._2386 or 1590_._478_._peg_._2980 or 1590_._478_._peg_._377 or 1590_._478_._peg_._716) | -
oligopeptide-transporting ATPase | H2O [cytosol] + ATP [cytosol] + Ala-Gln [extracellular] => ADP [cytosol] + Phosphate [cytosol] + H+ [cytosol] + Ala-Gln [cytosol] | several | 3.6.3.23, 3.A.1.5.- | 1590_._478_._peg_._720 or 1590_._478_._peg_._718 or 1590_._478_._peg_._719 or (1590_._478_._peg_._1263 or 1590_._478_._peg_._1264 or 1590_._478_._peg_._1847 or 1590_._478_._peg_._2386 or 1590_._478_._peg_._2980 or 1590_._478_._peg_._377 or 1590_._478_._peg_._716) | -
Uracil permease | H+ [extracellular] + Uracil [extracellular] <=> H+ [cytosol] + Uracil [cytosol] | several | 2.A.40.-.- | 1590_._478_._peg_._2228 or 1590_._478_._peg_._2612 | -
ATP phosphohydrolase (polar-amino-acid-importing) | H2O [cytosol] + ATP [cytosol] + L-Glutamine [extracellular] => ADP [cytosol] + Phosphate [cytosol] + L-Glutamine [cytosol] + H+ [cytosol] | several | 3.6.3.21, 7.4.2.1 | 1590_._478_._peg_._3066 | -
Dipeptide transport via ABC system (met-ala) | H2O [cytosol] + ATP [cytosol] + met-L-ala-L [extracellular] => ADP [cytosol] + Phosphate [cytosol] + H+ [cytosol] + met-L-ala-L [cytosol] | several | 3.A.1.5.- | 1590_._478_._peg_._720 or 1590_._478_._peg_._718 or 1590_._478_._peg_._719 or (1590_._478_._peg_._1263 or 1590_._478_._peg_._1264 or 1590_._478_._peg_._1847 or 1590_._478_._peg_._2386 or 1590_._478_._peg_._2980 or 1590_._478_._peg_._377 or 1590_._478_._peg_._716) | -
Dipeptide transport via ABC system (gly-asn) | H2O [cytosol] + ATP [cytosol] + gly-asn-L [extracellular] => ADP [cytosol] + Phosphate [cytosol] + H+ [cytosol] + gly-asn-L [cytosol] | several | 3.A.1.5.- | 1590_._478_._peg_._720 or 1590_._478_._peg_._718 or 1590_._478_._peg_._719 or (1590_._478_._peg_._1263 or 1590_._478_._peg_._1264 or 1590_._478_._peg_._1847 or 1590_._478_._peg_._2386 or 1590_._478_._peg_._2980 or 1590_._478_._peg_._377 or 1590_._478_._peg_._716) | -
Potassium uptake | K+ [extracellular] <=> K+ [cytosol] | several | 1.A.1.-.- | 1590_._478_._peg_._1056 | -
oligopeptide-transporting ATPase | H2O [cytosol] + ATP [cytosol] + Ala-His [extracellular] => ADP [cytosol] + Phosphate [cytosol] + H+ [cytosol] + Ala-His [cytosol] | several | 3.6.3.23, 3.A.1.5.- | 1590_._478_._peg_._720 or 1590_._478_._peg_._718 or 1590_._478_._peg_._719 or (1590_._478_._peg_._1263 or 1590_._478_._peg_._1264 or 1590_._478_._peg_._1847 or 1590_._478_._peg_._2386 or 1590_._478_._peg_._2980 or 1590_._478_._peg_._377 or 1590_._478_._peg_._716) | -
thiamine transport via ABC system | H2O [cytosol] + ATP [cytosol] + Thiamin [extracellular] => ADP [cytosol] + Phosphate [cytosol] + H+ [cytosol] + Thiamin [cytosol] | several | 7.6.2.p | 1590_._478_._peg_._1279 and 1590_._478_._peg_._1280 | -
CO2 transporter via diffusion | CO2 [extracellular] <=> CO2 [cytosol] | several | - | - | -
calcium transport in/out via proton antiporter | Ca2+ [extracellular] + H+ [cytosol] => Ca2+ [cytosol] + H+ [extracellular] | several | 2.A.19.-.- | - | -
Heme transport via ABC system | H2O [cytosol] + ATP [cytosol] + Heme [extracellular] => ADP [cytosol] + Phosphate [cytosol] + Heme [cytosol] + H+ [cytosol] | several | - | - | -
nonpolar-amino-acid-transporting ATPase | H2O [cytosol] + ATP [cytosol] + L-Valine [extracellular] => ADP [cytosol] + Phosphate [cytosol] + H+ [cytosol] + L-Valine [cytosol] | several | 3.6.3.22 | - | -
Pantothenate sodium symporter | PAN [extracellular] + Na+ [extracellular] => PAN [cytosol] + Na+ [cytosol] | several | - | - | -
NADH dehydrogenase (demethylmenaquinone-8 & 2.8 protons) | NAD [cytosol] + 2.8 H+ [extracellular] + 2-Demethylmenaquinol 8 [cytosol] => NADH [cytosol] + 3.8 H+ [cytosol] + 2-Demethylmenaquinone 8 [cytosol] | several | 1.6.5.3 | - | -
sulfate transport in via proton symport | Sulfate [extracellular] + H+ [extracellular] => Sulfate [cytosol] + H+ [cytosol] | several | 2.A.53.-.- | - | -
ATP-dependent permease AUS1 | Lanosterol [extracellular] => Lanosterol [cytosol] | several | - | - | -
Menaquinone transport | Menaquinone 7 [extracellular] => Menaquinone 7 [cytosol] | several | - | - | -
spermidine transport via ABC system | H2O [cytosol] + ATP [cytosol] + Spermidine [extracellular] => ADP [cytosol] + Phosphate [cytosol] + H+ [cytosol] + Spermidine [cytosol] | several | 3.6.3.31 | - | -
folate transport via proton simport | H+ [extracellular] + Folate [extracellular] => H+ [cytosol] + Folate [cytosol] | several | - | - | -
nonpolar-amino-acid-transporting ATPase | H2O [cytosol] + ATP [cytosol] + L-Isoleucine [extracellular] => ADP [cytosol] + Phosphate [cytosol] + H+ [cytosol] + L-Isoleucine [cytosol] | several | 3.6.3.22 | - | -
NMN permease | Nicotinamide ribonucleotide [extracellular] => Nicotinamide ribonucleotide [cytosol] | several | - | - | -
chlorideion transport out via diffusion | Cl- [extracellular] => Cl- [cytosol] | several | - | - | -
Octadecanoate transport via proton symport | H+ [extracellular] + ocdca [extracellular] => H+ [cytosol] + ocdca [cytosol] | several | - | - | -
Copper transport via ABC system | H2O [cytosol] + ATP [cytosol] + Cu2+ [extracellular] => ADP [cytosol] + Phosphate [cytosol] + Cu2+ [cytosol] + H+ [cytosol] | several | - | 1590_._478_._peg_._1381 or 1590_._478_._peg_._2191 or 1590_._478_._peg_._2220 | -
Copper-transporting ATPase | H2O [cytosol] + ATP [cytosol] + Cu2+ [cytosol] => ADP [cytosol] + Phosphate [cytosol] + Cu2+ [extracellular] + H+ [cytosol] | several | 3.6.3.-, 3.6.3.4, 3.A.3.-.- | 1590_._478_._peg_._1381 or 1590_._478_._peg_._2191 or 1590_._478_._peg_._2220 | -
Mg2+-importing ATPase | H2O [cytosol] + ATP [cytosol] + Mg [extracellular] => ADP [cytosol] + Phosphate [cytosol] + H+ [cytosol] + Mg [cytosol] | several | 3.6.3.2, 7.2.2.m | - | -
magnesium transport in/out via permease (no H+) | Mg [cytosol] <=> Mg [extracellular] | several | 1.A.35.-.- | 1590_._478_._peg_._771 | -

Genes: 1590_._478_._peg_._1198, 1590_._478_._peg_._1584, 1590_._478_._peg_._2595, 1590_._478_._peg_._330, 1590_._478_._peg_._1585, 1590_._478_._peg_._2594, 1590_._478_._peg_._328, 1590_._478_._peg_._1381, 1590_._478_._peg_._2191, 1590_._478_._peg_._2220, 1590_._478_._peg_._1036, 1590_._478_._peg_._1647, 1590_._478_._peg_._2199, 1590_._478_._peg_._720, 1590_._478_._peg_._718, 1590_._478_._peg_._719, 1590_._478_._peg_._1263, 1590_._478_._peg_._1264, 1590_._478_._peg_._1847, 1590_._478_._peg_._2386, 1590_._478_._peg_._2980, 1590_._478_._peg_._377, 1590_._478_._peg_._716, 1590_._478_._peg_._3072, 1590_._478_._peg_._3279, 1590_._478_._peg_._1317, 1590_._478_._peg_._2724, 1590_._478_._peg_._810, 1590_._478_._peg_._809, 1590_._478_._peg_._408, 1590_._478_._peg_._1290, 1590_._478_._peg_._1292, 1590_._478_._peg_._703, 1590_._478_._peg_._118, 1590_._478_._peg_._915, 1590_._478_._peg_._916, 1590_._478_._peg_._2928, 1590_._478_._peg_._2939, 1590_._478_._peg_._2942, 1590_._478_._peg_._2943, 1590_._478_._peg_._2940, 1590_._478_._peg_._2941, 1590_._478_._peg_._1199, 1590_._478_._peg_._637, 1590_._478_._peg_._209, 1590_._478_._peg_._1250, 1590_._478_._peg_._3166, 1590_._478_._peg_._227, 1590_._478_._peg_._319, 1590_._478_._peg_._454, 1590_._478_._peg_._1778, 1590_._478_._peg_._3258, 1590_._478_._peg_._134, 1590_._478_._peg_._135, 1590_._478_._peg_._1992, 1590_._478_._peg_._2228, 1590_._478_._peg_._1714, 1590_._478_._peg_._2336, 1590_._478_._peg_._2338, 1590_._478_._peg_._1167, 1590_._478_._peg_._1178, 1590_._478_._peg_._1816, 1590_._478_._peg_._536, 1590_._478_._peg_._534, 1590_._478_._peg_._539, 1590_._478_._peg_._540, 1590_._478_._peg_._535, 1590_._478_._peg_._1650, 1590_._478_._peg_._1101, 1590_._478_._peg_._156, 1590_._478_._peg_._415, 1590_._478_._peg_._1749, 1590_._478_._peg_._1964, 1590_._478_._peg_._3008, 1590_._478_._peg_._3276, 1590_._478_._peg_._1525, 1590_._478_._peg_._1798, 1590_._478_._peg_._2557, 1590_._478_._peg_._266, 1590_._478_._peg_._771, 1590_._478_._peg_._259, 1590_._478_._peg_._260, 1590_._478_._peg_._3185, 1590_._478_._peg_._2342, 1590_._478_._peg_._1994, 1590_._478_._peg_._3039, 1590_._478_._peg_._324, 1590_._478_._peg_._1173, 1590_._478_._peg_._1174, 1590_._478_._peg_._1175, 1590_._478_._peg_._2612, 1590_._478_._peg_._3066, 1590_._478_._peg_._1056, 1590_._478_._peg_._1279, 1590_._478_._peg_._1280, 1590_._478_._peg_._1222, 1590_._478_._peg_._1343, 1590_._478_._peg_._181, 1590_._478_._peg_._184, 1590_._478_._peg_._2143, 1590_._478_._peg_._243, 1590_._478_._peg_._278, 1590_._478_._peg_._2889, 1590_._478_._peg_._2056, 1590_._478_._peg_._1342, 1590_._478_._peg_._2057

Subsystem: Transport